A KEGG organism pathway
Organism: Vibrio fluvialis (Prokaryotes > Bacteria > other Gammaproteobacteria > Vibrio)
Derived from the reference map by orthology, which does not show that the pathway is active here.
Only part of this genome's gene assignments is listed here. (part 2 of 2)

Further reactions:
- Porphobilinogen <=> Hydroxymethylbilane. 4 Porphobilinogen + H2O <=> Hydroxymethylbilane + 4 Ammonia (R00084, EC 2.5.1.61). Catalysed by hydroxymethylbilane synthase: AL536_20750.
- Hydroxymethylbilane <=> Uroporphyrinogen III. Hydroxymethylbilane <=> Uroporphyrinogen III + H2O (R03165, EC 4.2.1.75). Catalysed by uroporphyrinogen-III synthase: AL536_20745.
- Uroporphyrinogen III <=> Precorrin 2. 2 S-Adenosyl-L-methionine + Uroporphyrinogen III <=> 2 S-Adenosyl-L-homocysteine + Precorrin 2 (R03194, EC 2.1.1.107). Catalysed by uroporphyrin-III C-methyltransferase: cobA (AL536_02340), cobA (AL536_11845), cobA (AL536_22165); uroporphyrin-III C-methyltransferase: AL536_20740.
- Isocitrate <=> Glyoxylate. Isocitrate <=> Succinate + Glyoxylate (R00479, EC 4.1.3.1). Catalysed by isocitrate/methylisocitrate lyase: AL536_17210.
- 3-Phospho-D-glycerate <=> 3-Phosphonooxypyruvate. 3-Phospho-D-glycerate + NAD+ <=> 3-Phosphonooxypyruvate + NADH + H+ (R01513, EC 1.1.1.95). Catalysed by D-3-phosphoglycerate dehydrogenase / 2-oxoglutarate reductase: AL536_04380, AL536_07890.
- Glycerone phosphate <=> Methylglyoxal. Glycerone phosphate <=> Methylglyoxal + Orthophosphate (R01016, EC 4.2.3.3). Catalysed by methylglyoxal synthase: AL536_02845.
- D-Ribose 5-phosphate <=> 5-Phospho-alpha-D-ribose 1-diphosphate. ATP + D-Ribose 5-phosphate <=> AMP + 5-Phospho-alpha-D-ribose 1-diphosphate (R01049, EC 2.7.6.1). Catalysed by ribose-phosphate pyrophosphokinase: AL536_09575.
- Glutaconyl-1-CoA <=> Crotonoyl-CoA. Glutaconyl-1-CoA <=> Crotonoyl-CoA + CO2 (R03028, EC 1.3.8.6, 7.2.4.5). Catalysed by carboxybiotin decarboxylase: AL536_18045.
- L-Serine <=> O-Acetyl-L-serine. L-Serine + Acetyl-CoA <=> O-Acetyl-L-serine + CoA (R00586, EC 2.3.1.30). Catalysed by serine O-acetyltransferase: AL536_21750.
- Hydrogen sulfide + O-Acetyl-L-serine <=> Acetate + L-Cysteine. O-Acetyl-L-serine + Hydrogen sulfide <=> L-Cysteine + Acetate (R00897, EC 2.5.1.47). Catalysed by cysteine synthase: AL536_00255, AL536_10970, cysK (AL536_16355).
- L-Serine <=> 5,10-Methylenetetrahydromethanopterin. L-Serine + 5,6,7,8-Tetrahydromethanopterin <=> 5,10-Methylenetetrahydromethanopterin + Glycine + H2O (R09099, EC 2.1.2.1). Catalysed by glycine hydroxymethyltransferase: glyA.
- 2-Phospho-D-glycerate <=> 3-Phospho-D-glycerate (R01518, EC 5.4.2.12). Catalysed by 2,3-bisphosphoglycerate-independent phosphoglycerate mutase: AL536_19195.
- alpha-D-Glucose 6-phosphate <=> beta-D-Fructose 6-phosphate (R02740, EC 5.3.1.9). Catalysed by glucose-6-phosphate isomerase: AL536_18965.
- Homogentisate <=> 4-Maleylacetoacetate. Homogentisate + Oxygen <=> 4-Maleylacetoacetate (R02519, EC 1.13.11.5). Catalysed by homogentisate 1,2-dioxygenase: AL536_13130.
- 4-Maleylacetoacetate <=> 4-Fumarylacetoacetate (R03181, EC 5.2.1.2). Catalysed by maleylacetoacetate isomerase: maiA (AL536_13140).
- 4-Hydroxybenzoate <=> Phenol. 4-Hydroxybenzoate <=> Phenol + CO2 (R01238, EC 4.1.1.61). Catalysed by flavin prenyltransferase: AL536_22260.
- 3,4-Dihydroxybenzoate <=> 4-Carboxy-2-hydroxymuconate semialdehyde. 3,4-Dihydroxybenzoate + Oxygen <=> 4-Carboxy-2-hydroxymuconate semialdehyde (R01632, EC 1.13.11.8). Catalysed by protocatechuate 4,5-dioxygenase, alpha chain: AL536_10310; protocatechuate 4,5-dioxygenase, beta chain: AL536_10315.
- Formate <=> CO2. Formate + NAD+ <=> H+ + CO2 + NADH (R00519, EC 1.17.1.9). Catalysed by formate dehydrogenase major subunit: AL536_07325, AL536_13390; formate dehydrogenase iron-sulfur subunit: AL536_13395.
- 4-Hydroxybenzoate <=> 3,4-Dihydroxybenzoate. 4-Hydroxybenzoate + Oxygen + NADPH + H+ <=> 3,4-Dihydroxybenzoate + NADP+ + H2O (R01298, EC 1.14.13.2). Catalysed by p-hydroxybenzoate 3-monooxygenase: pobA (AL536_10250).
- Methylamine <=> Formaldehyde. Methylamine + H2O + 2 Amicyanin <=> Formaldehyde + Ammonia + 2 Reduced amicyanin + 2 H+ (R00606, EC 1.4.9.1). Catalysed by methylamine dehydrogenase light chain: AL536_14010; methylamine dehydrogenase heavy chain: AL536_13995.
- S-(Hydroxymethyl)glutathione <=> S-Formylglutathione. S-(Hydroxymethyl)glutathione + NAD+ <=> S-Formylglutathione + NADH + H+ (R06983, EC 1.1.1.284). Catalysed by S-(hydroxymethyl)glutathione dehydrogenase / alcohol dehydrogenase: AL536_16730.
- S-Formylglutathione <=> Formate. S-Formylglutathione + H2O <=> Formate + Glutathione (R00527, EC 3.1.2.12). Catalysed by S-formylglutathione hydrolase: fghA (AL536_16735).
- D-Gluconic acid <=> 6-Phospho-D-gluconate. ATP + D-Gluconic acid <=> ADP + 6-Phospho-D-gluconate (R01737, EC 2.7.1.12). Catalysed by gluconokinase: AL536_12690, idnK (AL536_21380).
- D-Gluconic acid <=> 2-Keto-D-gluconic acid. D-Gluconic acid + NADP+ <=> 2-Keto-D-gluconic acid + NADPH + H+ (R01739, EC 1.1.1.215). Catalysed by glyoxylate/hydroxypyruvate/2-ketogluconate reductase: AL536_05895.
- 2-Dehydro-3-deoxy-D-gluconate <=> (4S)-4,6-Dihydroxy-2,5-dioxohexanoate. 2-Dehydro-3-deoxy-D-gluconate + NAD+ <=> (4S)-4,6-Dihydroxy-2,5-dioxohexanoate + NADH + H+ (R01542, EC 1.1.1.127). Catalysed by 2-dehydro-3-deoxy-D-gluconate 5-dehydrogenase: kduD (AL536_01055).
- L-Aspartate 4-semialdehyde <=> (2S,4S)-4-Hydroxy-2,3,4,5-tetrahydrodipicolinate. L-Aspartate 4-semialdehyde + Pyruvate <=> (2S,4S)-4-Hydroxy-2,3,4,5-tetrahydrodipicolinate + H2O (R10147, EC 4.3.3.7). Catalysed by 4-hydroxy-tetrahydrodipicolinate synthase: AL536_09685, AL536_12415.
- 2-Hydroxy-5-carboxymethylmuconate semialdehyde <=> 5-Carboxymethyl-2-hydroxymuconate. 2-Hydroxy-5-carboxymethylmuconate semialdehyde + NADP+ + H2O <=> 5-Carboxymethyl-2-hydroxymuconate + NADPH + H+ (R04419, EC 1.1.1.312). Catalysed by 2-hydroxy-4-carboxymuconate semialdehyde hemiacetal dehydrogenase: AL536_10275.
- 3-Hydroxypimeloyl-CoA <=> 3-Oxopimeloyl-CoA. 3-Hydroxypimeloyl-CoA + NAD+ <=> 3-Oxopimeloyl-CoA + NADH + H+ (R05305, EC 1.1.1.35). Catalysed by 3-hydroxyacyl-CoA dehydrogenase / enoyl-CoA hydratase / 3-hydroxybutyryl-CoA epimerase: AL536_15880; 3-hydroxyacyl-CoA dehydrogenase / enoyl-CoA hydratase / 3-hydroxybutyryl-CoA epimerase / enoyl-CoA isomerase: fadB.
- 3-Oxopimeloyl-CoA <=> Glutaryl-CoA. 3-Oxopimeloyl-CoA + CoA <=> Glutaryl-CoA + Acetyl-CoA (R05586, EC 2.3.1.16). Catalysed by acetyl-CoA acyltransferase: fadI, fadA.
- Xanthine <=> Urate. Xanthine + NAD+ + H2O <=> Urate + NADH + H+ (R02103, EC 1.17.1.4). Catalysed by xanthine dehydrogenase small subunit: xdhA (AL536_03575); xanthine dehydrogenase large subunit: xdhB (AL536_03570).
- 5-Hydroxyisourate <=> 5-Hydroxy-2-oxo-4-ureido-2,5-dihydro-1H-imidazole-5-carboxylate. 5-Hydroxyisourate + H2O <=> 5-Hydroxy-2-oxo-4-ureido-2,5-dihydro-1H-imidazole-5-carboxylate (R06601, EC 3.5.2.17). Catalysed by 5-hydroxyisourate hydrolase: uraH (AL536_03555).
- 5-Hydroxy-2-oxo-4-ureido-2,5-dihydro-1H-imidazole-5-carboxylate <=> (S)-Allantoin. 5-Hydroxy-2-oxo-4-ureido-2,5-dihydro-1H-imidazole-5-carboxylate <=> (S)-Allantoin + CO2 (R06604, EC 4.1.1.97). Catalysed by 2-oxo-4-hydroxy-4-carboxy-5-ureidoimidazoline decarboxylase: AL536_03560.
- (S)-Allantoin <=> Allantoate. (S)-Allantoin + H2O <=> Allantoate (R02425, EC 3.5.2.5). Catalysed by allantoinase: AL536_03470.
- Ammonia <=> L-Glutamine. ATP + L-Glutamate + Ammonia <=> ADP + Orthophosphate + L-Glutamine (R00253, EC 6.3.1.2). Catalysed by glutamine synthetase: glnA (AL536_21210).
- Allantoate <=> (S)-Ureidoglycine. Allantoate + H2O <=> (S)-Ureidoglycine + Ammonia + CO2 (R02423, EC 3.5.3.9). Catalysed by allantoate deiminase: AL536_03535.
- (S)-Allantoin <=> (R)(-)-Allantoin (R03925, EC 5.1.99.3). Catalysed by allantoin racemase: AL536_03475.
- Acrylic acid <=> Acrylamide. Acrylic acid + Ammonia <=> Acrylamide + H2O (R05551, EC 3.5.1.4). Catalysed by amidase: AL536_03520.
- 3'-Phosphoadenylyl sulfate <=> Adenylyl sulfate. 3'-Phosphoadenylyl sulfate + H2O <=> Adenylyl sulfate + Orthophosphate (R00508, EC 3.1.3.7). Catalysed by 3'(2'), 5'-bisphosphate nucleotidase: cysQ (AL536_21325).
- O-Succinyl-L-homoserine + Hydrogen sulfide <=> L-Homocysteine + Succinate (R01288, EC 2.5.1.48). Catalysed by cystathionine gamma-synthase: metB (AL536_21575).
- Hydrogen sulfide <=> Polysulfide. n Hydrogen sulfide + n Quinone <=> Polysulfide + n Hydroquinone (R10152, EC 1.8.5.4). Catalysed by sulfide:quinone oxidoreductase: AL536_21875.
- Thiosulfate <=> Sulfite. Thiosulfate + Cyanide ion <=> Sulfite + Thiocyanate (R01931, EC 2.8.1.1). Catalysed by thiosulfate/3-mercaptopyruvate sulfurtransferase: AL536_03075; thiosulfate sulfurtransferase: AL536_20920.
- Thiosulfate <=> Tetrathionate. Tetrathionate + 2 e- <=> 2 Thiosulfate (R10150). Catalysed by tetrathionate reductase subunit A: AL536_11345; tetrathionate reductase subunit B: AL536_11335; tetrathionate reductase subunit C: AL536_11340.
- Parapyruvate <=> Pyruvate. Parapyruvate <=> 2 Pyruvate (R00008, EC 4.1.3.17). Catalysed by 4-hydroxy-4-methyl-2-oxoglutarate aldolase: ligK (AL536_10295).
- Carbamoyl phosphate <=> Ammonia + CO2. ATP + Ammonia + HCO3- <=> ADP + Carbamoyl phosphate + H2O (R00150, EC 2.7.2.2). Catalysed by carbamate kinase: arcC (AL536_21485).
- D-Glucose 1-phosphate <=> UDP-glucose. UTP + D-Glucose 1-phosphate <=> Diphosphate + UDP-glucose (R00289, EC 2.7.7.9). Catalysed by UTP--glucose-1-phosphate uridylyltransferase: galU (AL536_18820).
- UDP-glucose <=> UDP-glucuronate. UDP-glucose + H2O + 2 NAD+ <=> UDP-glucuronate + 2 NADH + 2 H+ (R00286, EC 1.1.1.22). Catalysed by UDPglucose 6-dehydrogenase: AL536_19655.
- 4-Carboxy-4-hydroxy-2-oxoadipate <=> Pyruvate + Oxaloacetate. 4-Carboxy-4-hydroxy-2-oxoadipate <=> Oxaloacetate + Pyruvate (R00350, EC 4.1.3.17). Catalysed by 4-hydroxy-4-methyl-2-oxoglutarate aldolase: ligK.
- O-Phospho-L-serine <=> L-Serine. O-Phospho-L-serine + H2O <=> L-Serine + Orthophosphate (R00582, EC 3.1.3.3). Catalysed by phosphoserine phosphatase: serB (AL536_17575).
- (R)-Lactate <=> Pyruvate. (R)-Lactate + NAD+ <=> Pyruvate + NADH + H+ (R00704, EC 1.1.1.28). Catalysed by D-lactate dehydrogenase: AL536_06270.
- Ethanol <=> Acetaldehyde. Ethanol + NAD+ <=> Acetaldehyde + NADH + H+ (R00754, EC 1.1.1.1). Catalysed by S-(hydroxymethyl)glutathione dehydrogenase / alcohol dehydrogenase: AL536_16730; acetaldehyde dehydrogenase / alcohol dehydrogenase: AL536_10420; alcohol dehydrogenase: AL536_05295.
- D-Fructose 1-phosphate <=> Glycerone phosphate. D-Fructose 1-phosphate <=> Glycerone phosphate + D-Glyceraldehyde (R02568, EC 4.1.2.13). Catalysed by fructose-bisphosphate aldolase, class II: AL536_18375.
- alpha-D-Glucose <=> beta-D-Glucose (R01602, EC 5.1.3.3). Catalysed by aldose 1-epimerase: AL536_04040, galM (AL536_17445).
- D-Glucose 1-phosphate <=> alpha-D-Glucose 6-phosphate (R00959, EC 5.4.2.2). Catalysed by phosphoglucomutase: AL536_09990.
- Butanal <=> Butanoyl-CoA. Butanal + CoA + NAD+ <=> Butanoyl-CoA + NADH + H+ (R01172, EC 1.2.1.10). Catalysed by acetaldehyde dehydrogenase / alcohol dehydrogenase: AL536_10420.
- Butanoyl-CoA <=> Crotonoyl-CoA. Butanoyl-CoA + NAD+ <=> Crotonoyl-CoA + NADH + H+ (R01171, EC 1.3.1.44). Catalysed by enoyl-[acyl-carrier protein] reductase / trans-2-enoyl-CoA reductase (NAD+): AL536_01930, AL536_15045.
- Benzoyl phosphate <=> Benzoate. Benzoyl phosphate + H2O <=> Benzoate + Orthophosphate (R01421, EC 3.6.1.7). Catalysed by acylphosphatase: AL536_13985.
- D-Glucuronate <=> D-Fructuronate (R01482, EC 5.3.1.12). Catalysed by glucuronate isomerase: AL536_02185, AL536_05010.
- Pyridoxamine <=> Pyridoxal. Pyridoxamine + H2O + Oxygen <=> Pyridoxal + Ammonia + Hydrogen peroxide (R01710, EC 1.4.3.5). Catalysed by pyridoxamine 5'-phosphate oxidase: pdxH (AL536_07645).
- Pyridoxine <=> Pyridoxal. Pyridoxine + Oxygen <=> Pyridoxal + Hydrogen peroxide (R01711, EC 1.4.3.5). Catalysed by pyridoxamine 5'-phosphate oxidase: pdxH.
- L-Homoserine <=> O-Phospho-L-homoserine. ATP + L-Homoserine <=> ADP + O-Phospho-L-homoserine (R01771, EC 2.7.1.39). Catalysed by homoserine kinase: AL536_17675.
- O-Phospho-L-homoserine <=> L-Threonine. O-Phospho-L-homoserine + H2O <=> L-Threonine + Orthophosphate (R01466, EC 4.2.3.1). Catalysed by threonine synthase: AL536_17670.
- L-Threonine <=> Glycine. L-Threonine <=> Glycine + Acetaldehyde (R00751, EC 4.1.2.48). Catalysed by threonine aldolase: AL536_02010.
- L-Homoserine <=> L-Aspartate 4-semialdehyde. L-Homoserine + NAD+ <=> L-Aspartate 4-semialdehyde + NADH + H+ (R01773, EC 1.1.1.3). Catalysed by bifunctional aspartokinase / homoserine dehydrogenase 1: AL536_17680; bifunctional aspartokinase / homoserine dehydrogenase 2: metL.
- L-Homoserine <=> L-Aspartate 4-semialdehyde. L-Homoserine + NADP+ <=> L-Aspartate 4-semialdehyde + NADPH + H+ (R01775, EC 1.1.1.3). Catalysed by bifunctional aspartokinase / homoserine dehydrogenase 1: AL536_17680; bifunctional aspartokinase / homoserine dehydrogenase 2: metL.
- L-Homoserine <=> O-Succinyl-L-homoserine. Succinyl-CoA + L-Homoserine <=> CoA + O-Succinyl-L-homoserine (R01777, EC 2.3.1.46). Catalysed by homoserine O-succinyltransferase/O-acetyltransferase: AL536_14195.
- Pectin <=> Pectate. Pectin + n H2O <=> n Methanol + Pectate (R02362, EC 3.1.1.11). Catalysed by pectinesterase: AL536_01020.
- Pectate <=> 4-(4-Deoxy-alpha-D-gluc-4-enuronosyl)-D-galacturonate. Pectate <=> 4-(4-Deoxy-alpha-D-gluc-4-enuronosyl)-D-galacturonate + Pectate (R02361, EC 4.2.2.9). Catalysed by pectate disaccharide-lyase: AL536_00985; pectate disaccharide-lyase: AL536_01015.
- 4-(4-Deoxy-alpha-D-gluc-4-enuronosyl)-D-galacturonate <=> 5-Dehydro-4-deoxy-D-glucuronate. 4-(4-Deoxy-alpha-D-gluc-4-enuronosyl)-D-galacturonate <=> 2 5-Dehydro-4-deoxy-D-glucuronate (R04382, EC 4.2.2.6). Catalysed by oligogalacturonide lyase: AL536_00970.
- (S)-Lactate <=> Pyruvate. (S)-Lactate + NAD+ <=> Pyruvate + NADH + H+ (R00703, EC 1.1.1.27). Catalysed by L-lactate dehydrogenase: AL536_13195.
- D-Mannonate <=> D-Fructuronate. D-Mannonate + NAD+ <=> D-Fructuronate + NADH + H+ (R02454, EC 1.1.1.57). Catalysed by fructuronate reductase: AL536_02190.
- Trimethylamine N-oxide <=> Trimethylamine. Trimethylamine + 2 Ferricytochrome c + H2O <=> Trimethylamine N-oxide + 2 Ferrocytochrome c + 2 H+ (R02560, EC 1.7.2.3). Catalysed by trimethylamine-N-oxide reductase (cytochrome c): torA (AL536_12250); trimethylamine-N-oxide reductase (cytochrome c): AL536_13925.
- N-Succinyl-LL-2,6-diaminoheptanedioate <=> LL-2,6-Diaminoheptanedioate. N-Succinyl-LL-2,6-diaminoheptanedioate + H2O <=> Succinate + LL-2,6-Diaminoheptanedioate (R02734, EC 3.5.1.18). Catalysed by succinyl-diaminopimelate desuccinylase: dapE (AL536_09705).
- LL-2,6-Diaminoheptanedioate <=> meso-2,6-Diaminoheptanedioate (R02735, EC 5.1.1.7). Catalysed by diaminopimelate epimerase: AL536_20775.
- meso-2,6-Diaminoheptanedioate <=> L-Lysine. meso-2,6-Diaminoheptanedioate <=> L-Lysine + CO2 (R00451, EC 4.1.1.20). Catalysed by diaminopimelate decarboxylase: lysA (AL536_20770).
- D-Fructose <=> D-Fructose 1-phosphate. Protein N(pi)-phospho-L-histidine + D-Fructose <=> Protein histidine + D-Fructose 1-phosphate (R03232, EC 2.7.1.202). Catalysed by fructose PTS system EIIB component: AL536_04750; fructose PTS system EIIBC or EIIC component: AL536_04250.
- 2-Carboxy-2,5-dihydro-5-oxofuran-2-acetate <=> 2-Oxo-2,3-dihydrofuran-5-acetate. 2-Carboxy-2,5-dihydro-5-oxofuran-2-acetate <=> 2-Oxo-2,3-dihydrofuran-5-acetate + CO2 (R03470, EC 4.1.1.44). Catalysed by 4-carboxymuconolactone decarboxylase: AL536_03355, AL536_03405, AL536_04565.
- 3-Hydroxy-3-(4-methylpent-3-en-1-yl)glutaryl-CoA <=> 7-Methyl-3-oxo-6-octenoyl-CoA. 3-Hydroxy-3-(4-methylpent-3-en-1-yl)glutaryl-CoA <=> 7-Methyl-3-oxo-6-octenoyl-CoA + Acetate (R08090, EC 4.1.3.4). Catalysed by hydroxymethylglutaryl-CoA lyase: AL536_05245.
- 7-Methyl-3-oxo-6-octenoyl-CoA <=> 5-Methylhex-4-enoyl-CoA + Acetyl-CoA. 7-Methyl-3-oxo-6-octenoyl-CoA + CoA <=> 5-Methylhex-4-enoyl-CoA + Acetyl-CoA (R08091, EC 2.3.1.16). Catalysed by acetyl-CoA acyltransferase: fadI, fadA.
- (2E)-5-Methylhexa-2,4-dienoyl-CoA <=> 3-Hydroxy-5-methylhex-4-enoyl-CoA. (2E)-5-Methylhexa-2,4-dienoyl-CoA + H2O <=> 3-Hydroxy-5-methylhex-4-enoyl-CoA (R08093, EC 4.2.1.17). Catalysed by 3-hydroxyacyl-CoA dehydrogenase / enoyl-CoA hydratase / 3-hydroxybutyryl-CoA epimerase: AL536_15880; 3-hydroxyacyl-CoA dehydrogenase / enoyl-CoA hydratase / 3-hydroxybutyryl-CoA epimerase / enoyl-CoA isomerase: fadB.
- 3-Hydroxy-5-methylhex-4-enoyl-CoA <=> 5-Methyl-3-oxo-4-hexenoyl-CoA. 3-Hydroxy-5-methylhex-4-enoyl-CoA + NAD+ <=> 5-Methyl-3-oxo-4-hexenoyl-CoA + NADH + H+ (R08094, EC 1.1.1.35). Catalysed by 3-hydroxyacyl-CoA dehydrogenase / enoyl-CoA hydratase / 3-hydroxybutyryl-CoA epimerase: AL536_15880; 3-hydroxyacyl-CoA dehydrogenase / enoyl-CoA hydratase / 3-hydroxybutyryl-CoA epimerase / enoyl-CoA isomerase: fadB.
- 5-Methyl-3-oxo-4-hexenoyl-CoA <=> 3-Methylcrotonyl-CoA. 5-Methyl-3-oxo-4-hexenoyl-CoA + CoA <=> 3-Methylcrotonyl-CoA + Acetyl-CoA (R08095, EC 2.3.1.16). Catalysed by acetyl-CoA acyltransferase: fadI, fadA.
- 2-Aminoethylphosphonate <=> Phosphonoacetaldehyde. 2-Aminoethylphosphonate + Pyruvate <=> Phosphonoacetaldehyde + L-Alanine (R04152, EC 2.6.1.37). Catalysed by 2-aminoethylphosphonate-pyruvate transaminase: phnW (AL536_03160).
- O-Phospho-L-serine <=> 3-Phosphonooxypyruvate. O-Phospho-L-serine + 2-Oxoglutarate <=> 3-Phosphonooxypyruvate + L-Glutamate (R04173, EC 2.6.1.52). Catalysed by phosphoserine aminotransferase: AL536_14975.
- 2,3,4,5-Tetrahydrodipicolinate <=> (2S,4S)-4-Hydroxy-2,3,4,5-tetrahydrodipicolinate. 2,3,4,5-Tetrahydrodipicolinate + NAD+ + H2O <=> (2S,4S)-4-Hydroxy-2,3,4,5-tetrahydrodipicolinate + NADH + H+ (R04198, EC 1.17.1.8). Catalysed by 4-hydroxy-tetrahydrodipicolinate reductase: AL536_17805.
- 2,3,4,5-Tetrahydrodipicolinate <=> (2S,4S)-4-Hydroxy-2,3,4,5-tetrahydrodipicolinate. 2,3,4,5-Tetrahydrodipicolinate + NADP+ + H2O <=> (2S,4S)-4-Hydroxy-2,3,4,5-tetrahydrodipicolinate + NADPH + H+ (R04199, EC 1.17.1.8). Catalysed by 4-hydroxy-tetrahydrodipicolinate reductase: AL536_17805.
- Protoanemonin <=> cis-Acetylacrylate. Protoanemonin + H2O <=> cis-Acetylacrylate (R05510, EC 3.1.1.45). Catalysed by carboxymethylenebutenolidase: AL536_08890.
- 2-Hydroxy-2-hydropyrone-4,6-dicarboxylate <=> 2-Pyrone-4,6-dicarboxylate. 2-Hydroxy-2-hydropyrone-4,6-dicarboxylate + NAD+ <=> 2-Pyrone-4,6-dicarboxylate + NADH + H+ (R04278, EC 1.1.1.312). Catalysed by 2-hydroxy-4-carboxymuconate semialdehyde hemiacetal dehydrogenase: AL536_10275.
- 2-Pyrone-4,6-dicarboxylate <=> (1E)-4-Oxobut-1-ene-1,2,4-tricarboxylate. 2-Pyrone-4,6-dicarboxylate + H2O <=> (1E)-4-Oxobut-1-ene-1,2,4-tricarboxylate (R04277, EC 3.1.1.57). Catalysed by 2-pyrone-4,6-dicarboxylate lactonase: AL536_10305.
- 2-Hydroxy-2-hydropyrone-4,6-dicarboxylate <=> 2-Pyrone-4,6-dicarboxylate. 2-Hydroxy-2-hydropyrone-4,6-dicarboxylate + NADP+ <=> 2-Pyrone-4,6-dicarboxylate + NADPH + H+ (R04279, EC 1.1.1.312). Catalysed by 2-hydroxy-4-carboxymuconate semialdehyde hemiacetal dehydrogenase: AL536_10275.
- 2,3,4,5-Tetrahydrodipicolinate <=> N-Succinyl-2-L-amino-6-oxoheptanedioate. Succinyl-CoA + 2,3,4,5-Tetrahydrodipicolinate + H2O <=> CoA + N-Succinyl-2-L-amino-6-oxoheptanedioate (R04365, EC 2.3.1.117). Catalysed by 2,3,4,5-tetrahydropyridine-2,6-dicarboxylate N-succinyltransferase: dapD (AL536_17405).
- N-Succinyl-LL-2,6-diaminoheptanedioate <=> N-Succinyl-2-L-amino-6-oxoheptanedioate. N-Succinyl-LL-2,6-diaminoheptanedioate + 2-Oxoglutarate <=> N-Succinyl-2-L-amino-6-oxoheptanedioate + L-Glutamate (R04475, EC 2.6.1.17). Catalysed by acetylornithine/N-succinyldiaminopimelate aminotransferase: AL536_21885.
- 4-Carboxy-4-hydroxy-2-oxoadipate <=> (1E,3E)-4-Hydroxybuta-1,3-diene-1,2,4-tricarboxylate. 4-Carboxy-4-hydroxy-2-oxoadipate <=> (1E)-4-Oxobut-1-ene-1,2,4-tricarboxylate + H2O (R04478, EC 4.2.1.83). Catalysed by 4-oxalmesaconate hydratase: AL536_10290.
- (1E,3E)-4-Hydroxybuta-1,3-diene-1,2,4-tricarboxylate <=> (1E)-4-Oxobut-1-ene-1,2,4-tricarboxylate. (1E)-4-Oxobut-1-ene-1,2,4-tricarboxylate <=> (1E,3E)-4-Hydroxybuta-1,3-diene-1,2,4-tricarboxylate (R07839, EC 5.3.2.8). Catalysed by 4-oxalomesaconate tautomerase: AL536_10300.
- cis-4-Carboxymethylenebut-2-en-4-olide <=> 2-Maleylacetate. cis-4-Carboxymethylenebut-2-en-4-olide + H2O <=> 2-Maleylacetate (R03893, EC 3.1.1.45). Catalysed by carboxymethylenebutenolidase: AL536_08890.
- trans-3-Chloro-2-propene-1-ol <=> trans-3-Chloroallyl aldehyde. trans-3-Chloro-2-propene-1-ol + NAD+ <=> trans-3-Chloroallyl aldehyde + NADH + H+ (R05233, EC 1.1.1.1). Catalysed by S-(hydroxymethyl)glutathione dehydrogenase / alcohol dehydrogenase: AL536_16730; acetaldehyde dehydrogenase / alcohol dehydrogenase: AL536_10420; alcohol dehydrogenase: AL536_05295.
- cis-3-Chloro-2-propene-1-ol <=> cis-3-Chloroallyl aldehyde. cis-3-Chloro-2-propene-1-ol + NAD+ <=> cis-3-Chloroallyl aldehyde + NADH + H+ (R05234, EC 1.1.1.1). Catalysed by S-(hydroxymethyl)glutathione dehydrogenase / alcohol dehydrogenase: AL536_16730; acetaldehyde dehydrogenase / alcohol dehydrogenase: AL536_10420; alcohol dehydrogenase: AL536_05295.
- Benzoylacetyl-CoA <=> Benzoyl-CoA. Benzoylacetyl-CoA + CoA <=> Benzoyl-CoA + Acetyl-CoA (R05506, EC 2.3.1.16). Catalysed by acetyl-CoA acyltransferase: fadI, fadA.
- Lactoyl-CoA <=> (S)-Lactate. Lactoyl-CoA + Acetate <=> (S)-Lactate + Acetyl-CoA (R05508, EC 2.8.3.1). Catalysed by propionate CoA-transferase: AL536_00265, AL536_05185.
- cis-2-Chloro-4-carboxymethylenebut-2-en-1,4-olide <=> 2-Chloromaleylacetate. cis-2-Chloro-4-carboxymethylenebut-2-en-1,4-olide + H2O <=> 2-Chloromaleylacetate (R05511, EC 3.1.1.45). Catalysed by carboxymethylenebutenolidase: AL536_08890.
- trans-4-Carboxymethylenebut-2-en-4-olide <=> 2-Maleylacetate. trans-4-Carboxymethylenebut-2-en-4-olide + H2O <=> 2-Maleylacetate (R06838, EC 3.1.1.45). Catalysed by carboxymethylenebutenolidase: AL536_08890.
- D-Mannonate <=> 2-Dehydro-3-deoxy-D-gluconate. D-Mannonate <=> 2-Dehydro-3-deoxy-D-gluconate + H2O (R05606, EC 4.2.1.8). Catalysed by mannonate dehydratase: uxuA (AL536_02220).
- 2,5-Dichloro-carboxymethylenebut-2-en-4-olide <=> 2,5-Dichloro-4-oxohex-2-enedioate. 2,5-Dichloro-carboxymethylenebut-2-en-4-olide + H2O <=> 2,5-Dichloro-4-oxohex-2-enedioate (R06835, EC 3.1.1.45). Catalysed by carboxymethylenebutenolidase: AL536_08890.
- 1-Hydroxymethylnaphthalene <=> 1-Naphthaldehyde. 1-Hydroxymethylnaphthalene + NAD+ <=> 1-Naphthaldehyde + NADH + H+ (R06917, EC 1.1.1.1). Catalysed by S-(hydroxymethyl)glutathione dehydrogenase / alcohol dehydrogenase: AL536_16730; acetaldehyde dehydrogenase / alcohol dehydrogenase: AL536_10420; alcohol dehydrogenase: AL536_05295.
- (2-Naphthyl)methanol <=> 2-Naphthaldehyde. (2-Naphthyl)methanol + NAD+ <=> 2-Naphthaldehyde + NADH + H+ (R06927, EC 1.1.1.1). Catalysed by S-(hydroxymethyl)glutathione dehydrogenase / alcohol dehydrogenase: AL536_16730; acetaldehyde dehydrogenase / alcohol dehydrogenase: AL536_10420; alcohol dehydrogenase: AL536_05295.
- 2-Phenylacetamide <=> Phenylacetic acid. 2-Phenylacetamide + H2O <=> Phenylacetic acid + Ammonia (R02540, EC 3.5.1.4). Catalysed by amidase: AL536_03520.
- Benzamide <=> Benzoate. Benzamide + H2O <=> Benzoate + Ammonia (R05590, EC 3.5.1.4). Catalysed by amidase: AL536_03520.
- Trinitrotoluene <=> 4-Hydroxylamino-2,6-dinitrotoluene. Trinitrotoluene + 2 NADPH + 2 H+ <=> 4-Hydroxylamino-2,6-dinitrotoluene + 2 NADP+ + H2O (R08014, EC 1.-.-.-). Catalysed by nitroreductase / dihydropteridine reductase: AL536_12995; N-ethylmaleimide reductase: AL536_00530, AL536_06860.
- Trinitrotoluene <=> 4-Hydroxylamino-2,6-dinitrotoluene. Trinitrotoluene + 2 NADH + 2 H+ <=> 4-Hydroxylamino-2,6-dinitrotoluene + 2 NAD+ + H2O (R08017, EC 1.-.-.-). Catalysed by nitroreductase / dihydropteridine reductase: AL536_12995; N-ethylmaleimide reductase: AL536_00530, AL536_06860.
- Trinitrotoluene <=> 2-Hydroxylamino-4,6-dinitrotoluene. Trinitrotoluene + 2 NADH + 2 H+ <=> 2-Hydroxylamino-4,6-dinitrotoluene + 2 NAD+ + H2O (R08042, EC 1.-.-.-). Catalysed by nitroreductase / dihydropteridine reductase: AL536_12995; N-ethylmaleimide reductase: AL536_00530, AL536_06860.
- 5-Fluoromuconolactone <=> 2-Maleylacetate. 5-Fluoromuconolactone + H2O <=> 2-Maleylacetate + Hydrofluoric acid (R08120, EC 3.1.1.45). Catalysed by carboxymethylenebutenolidase: AL536_08890.
- 4-Fluoromuconolactone <=> 2-Maleylacetate. 4-Fluoromuconolactone + H2O <=> 2-Maleylacetate + Hydrofluoric acid (R08121, EC 3.1.1.45). Catalysed by carboxymethylenebutenolidase: AL536_08890.
- 2,3,5-Trichlorodienelactone <=> 2,3,5-Trichloromaleylacetate. 2,3,5-Trichlorodienelactone + H2O <=> 2,3,5-Trichloromaleylacetate (R09136, EC 3.1.1.45). Catalysed by carboxymethylenebutenolidase: AL536_08890.
- 3-Chloro-2-methyldienelactone <=> 3-Chloro-2-methylmaleylacetate. 3-Chloro-2-methyldienelactone + H2O <=> 3-Chloro-2-methylmaleylacetate (R09220, EC 3.1.1.45). Catalysed by carboxymethylenebutenolidase: AL536_08890.
- 2-Chloro-5-methyl-cis-dienelactone <=> 2-Chloro-5-methylmaleylacetate. 2-Chloro-5-methyl-cis-dienelactone + H2O <=> 2-Chloro-5-methylmaleylacetate (R09222, EC 3.1.1.45). Catalysed by carboxymethylenebutenolidase: AL536_08890.
- 3-O-Methylgallate <=> 2-Pyrone-4,6-dicarboxylate. 3-O-Methylgallate + Oxygen <=> 2-Pyrone-4,6-dicarboxylate + Methanol (R04280, EC 1.13.11.8). Catalysed by protocatechuate 4,5-dioxygenase, alpha chain: AL536_10310; protocatechuate 4,5-dioxygenase, beta chain: AL536_10315.
- Gallate <=> (1E)-4-Oxobut-1-ene-1,2,4-tricarboxylate. Gallate + Oxygen <=> (1E)-4-Oxobut-1-ene-1,2,4-tricarboxylate (R09565, EC 1.13.11.57, 1.13.11.8). Catalysed by gallate dioxygenase: AL536_10245; protocatechuate 4,5-dioxygenase, alpha chain: AL536_10310; protocatechuate 4,5-dioxygenase, beta chain: AL536_10315.
- 3-O-Methylgallate <=> 4-Carboxy-2-hydroxy-6-methoxy-6-oxohexa-2,4-dienoate. 3-O-Methylgallate + Oxygen <=> 4-Carboxy-2-hydroxy-6-methoxy-6-oxohexa-2,4-dienoate (R09272, EC 1.13.11.8). Catalysed by protocatechuate 4,5-dioxygenase, alpha chain: AL536_10310; protocatechuate 4,5-dioxygenase, beta chain: AL536_10315.
- Oxamate <=> Ammonia + Oxalate. Oxamate + H2O <=> Oxalate + Ammonia (R11617, EC 3.5.1.126). Catalysed by oxamate amidohydrolase: AL536_03525.
- 3,24-Dioxocholest-4-en-26-oyl-CoA <=> 3-Oxochol-4-en-24-oyl-CoA. 3,24-Dioxocholest-4-en-26-oyl-CoA + CoA <=> 3-Oxochol-4-en-24-oyl-CoA + Propanoyl-CoA (R13467, EC 2.3.1.16). Catalysed by acetyl-CoA acyltransferase: fadI, fadA.
- 3,22-Dioxochol-4-en-24-oyl-CoA <=> 3-Oxopregnene-20-carboxyl-CoA. 3,22-Dioxochol-4-en-24-oyl-CoA + CoA <=> 3-Oxopregnene-20-carboxyl-CoA + Acetyl-CoA (R13471, EC 2.3.1.16). Catalysed by acetyl-CoA acyltransferase: fadI, fadA.
- 3-[(3aS,4S,5R,7aS)-5-Hydroxy-7a-methyl-1-oxooctahydro-1H-inden-4-yl]-3-oxopropanoyl-CoA <=> (3aS,4S,5R,7aS)-5-Hydroxy-7a-methyl-1-oxooctahydro-1H-indene-4-carboxyl-CoA + Acetyl-CoA. 3-[(3aS,4S,5R,7aS)-5-Hydroxy-7a-methyl-1-oxooctahydro-1H-inden-4-yl]-3-oxopropanoyl-CoA + CoA <=> (3aS,4S,5R,7aS)-5-Hydroxy-7a-methyl-1-oxooctahydro-1H-indene-4-carboxyl-CoA + Acetyl-CoA (R13479, EC 2.3.1.16). Catalysed by acetyl-CoA acyltransferase: fadI, fadA.
- 9-Carboxy-6-methyl-3,7-dioxononanoyl-CoA <=> 7-Carboxy-4-methyl-5-oxoheptanoyl-CoA. 9-Carboxy-6-methyl-3,7-dioxononanoyl-CoA + CoA <=> 7-Carboxy-4-methyl-5-oxoheptanoyl-CoA + Acetyl-CoA (R13483, EC 2.3.1.16). Catalysed by acetyl-CoA acyltransferase: fadI, fadA.

Other genes on the map:
- torC (AL536_12245): pentaheme c-type cytochrome TorC [K03532]
- AL536_12130: molecular chaperone TorD [K03533]
- fdx (AL536_17130): ferredoxin, 2Fe-2S [K04755]
- AL536_13930: cytochrome C [K07821]
- AL536_01045: cupin domain-containing protein [K26933; EC 4.2.99.25]

The pathway described above: Microbial metabolism in diverse environments - Vibrio fluvialis
KEGG pathway vfl01120

Modules complete in this genome:
- Ectoine biosynthesis, aspartate => ectoine (M00033)
- Pentose phosphate pathway (Pentose phosphate cycle) (M00004)
- Pentose phosphate pathway, oxidative phase, glucose-6P => ribulose-5P (M00006)
- Pentose phosphate pathway, non-oxidative phase, fructose-6P => ribose-5P (M00007)
- Entner-Doudoroff pathway, glucose-6P => glyceraldehyde-3P + pyruvate (M00008)
- Assimilatory sulfate reduction, sulfate => H2S (M00176)
- Dissimilatory nitrate reduction, nitrate => ammonia (M00530)
- Galacturonate degradation, bacteria, galacturonate => pyruvate + glyceraldehyde-3P (M00631)
- Phosphate acetyltransferase-acetate kinase pathway, acetyl-CoA => acetate (M00579)
- CAM (Crassulacean acid metabolism), dark (M00168)
- Methylcitrate cycle (M00982)
